KBase model GCF_000012005.1: Phenylalanine metabolism
Organism: Shigella dysenteriae Sd197
4 reactions and 6 genes.
The model file names no subsystems; reactions are grouped by the subsystem or pathway that their identifiers have in BiGG, VMH, KEGG or MetaCyc, so a group may be only a fragment of its pathway.

1. 2-phenylacetamide amidohydrolase, EC 3.5.1.4
   H2O + H+ + 2-Phenylacetamide <=> NH3 + PACT  (cytosol)
   Genes: SDY_0245

2. acetaldehyde:NAD+ oxidoreductase (CoA-acetylating), EC 1.2.1.10
   NAD + CoA + Acetaldehyde <=> NADH + Acetyl-CoA + H+  (cytosol)
   Genes: SDY_1295

3. (S)-3-hydroxyacyl-CoA:NAD+ oxidoreductase, EC 1.1.1.157, 1.1.1.35
   NAD + 4 H+ + (3S)-3-Hydroxyadipyl-CoA <=> NADH + 3-Oxoadipyl-CoA  (cytosol)
   Genes: SDY_2542 and SDY_3899

4. L-Phenylalanine:2-oxoglutarate aminotransferase, EC 2.6.1.1, 2.6.1.5, 2.6.1.57
   2-Oxoglutarate + L-Phenylalanine <=> L-Glutamate + Phenylpyruvate  (cytosol)
   Genes: SDY_4520 or SDY_2220